AGORA2 Clostridium sp Marseille P299: Sulfur metabolism
Organism: Clostridium sp Marseille P299
5 reactions and 8 genes.

reaction | equation | compartment | EC | gene rule | PMID
FXXRDO: Sulfite reductase (ferredoxin) | 3 Oxidized ferredoxin + 3 H2O + Hydrogen sulfide <-> 3 Reduced ferredoxin + 2 H+ + Sulfite | cytosol | 1.8.7.1 | BN4220_RS15145 | -
AMPSO3OX: AMP,sulfite:(FAD) oxidoreductase | AMP + FAD + 2 H+ + Sulfite <-> 5-adenylyl sulfate(2-) + FADH2 | cytosol | 1.8.99.2 | BN4220_RS18330 and BN4220_RS18335 | -
THSFST: Thiosulfate Sulfurtransferase | hydrogen cyanide + thiosulfate(2-) <-> H+ + Sulfite + thiocyanate | cytosol | 2.8.1.1 | BN4220_RS01280 | -
SADT2: Sulfate adenyltransferase | ATP + GTP + H2O + sulfate -> 5-adenylyl sulfate(2-) + GDP + phosphate + Diphosphate | cytosol | 2.7.7.4 | BN4220_RS18325 and BN4220_RS18320 | -
TRDRr: Thioredoxin reductase (EC 1.8.1.9) | H+ + NADPH + Oxidized thioredoxin <-> NADP+ + Reduced thioredoxin | cytosol | 1.8.1.9 | BN4220_RS06055 or BN4220_RS00595 | -

Genes: BN4220_RS18330, BN4220_RS18335, BN4220_RS15145, BN4220_RS18325, BN4220_RS18320, BN4220_RS01280, BN4220_RS06055, BN4220_RS00595